A KEGG organism pathway
Organism: Alkalibacter rhizosphaerae (Prokaryotes > Bacteria > Clostridia > Alkalibacter)
The steps and any description are KEGG's general ones. This genome's genes are matched to them by orthology.

Reaction sequence 1
1. D-Fructose 6-phosphate => D-Glucosamine 6-phosphate. L-Glutamine + D-Fructose 6-phosphate <=> L-Glutamate + D-Glucosamine 6-phosphate (R00768, EC 2.6.1.16). Catalysed by glutamine---fructose-6-phosphate transaminase (isomerizing): glmS (J0B03_10205).
2. D-Glucosamine 6-phosphate => alpha-D-Glucosamine 1-phosphate. alpha-D-Glucosamine 1-phosphate <=> D-Glucosamine 6-phosphate (R02060, EC 5.4.2.10). Catalysed by phosphoglucosamine mutase: J0B03_10200.
3. alpha-D-Glucosamine 1-phosphate => N-Acetyl-alpha-D-glucosamine 1-phosphate. Acetyl-CoA + alpha-D-Glucosamine 1-phosphate <=> CoA + N-Acetyl-alpha-D-glucosamine 1-phosphate (R05332, EC 2.3.1.157). Catalysed by bifunctional UDP-N-acetylglucosamine pyrophosphorylase / glucosamine-1-phosphate N-acetyltransferase: glmU (J0B03_06230).
4. N-Acetyl-alpha-D-glucosamine 1-phosphate => UDP-N-acetyl-alpha-D-glucosamine. UTP + N-Acetyl-alpha-D-glucosamine 1-phosphate <=> Diphosphate + UDP-N-acetyl-alpha-D-glucosamine (R00416, EC 2.7.7.23). Catalysed by bifunctional UDP-N-acetylglucosamine pyrophosphorylase / glucosamine-1-phosphate N-acetyltransferase: glmU.
5. UDP-N-acetyl-alpha-D-glucosamine => UDP-N-acetyl-3-(1-carboxyvinyl)-D-glucosamine. Phosphoenolpyruvate + UDP-N-acetyl-alpha-D-glucosamine <=> UDP-N-acetyl-3-(1-carboxyvinyl)-D-glucosamine + Orthophosphate (R00660, EC 2.5.1.7). Catalysed by UDP-N-acetylglucosamine 1-carboxyvinyltransferase: J0B03_07860.
6. UDP-N-acetyl-3-(1-carboxyvinyl)-D-glucosamine => UDP-N-acetylmuramate. UDP-N-acetylmuramate + NAD+ <=> UDP-N-acetyl-3-(1-carboxyvinyl)-D-glucosamine + NADH + H+ (R03191, EC 1.3.1.98). Catalysed by UDP-N-acetylmuramate dehydrogenase: murB (J0B03_08295). Alternatively: UDP-N-acetylmuramate + NADP+ <=> UDP-N-acetyl-3-(1-carboxyvinyl)-D-glucosamine + NADPH + H+ (R03192, EC 1.3.1.98). Catalysed by UDP-N-acetylmuramate dehydrogenase: murB.

Reaction sequence 2
1. UDP-N-acetyl-alpha-D-glucosamine => UDP-2-acetamido-2,6-dideoxy-beta-L-arabino-hexos-4-ulose. UDP-N-acetyl-alpha-D-glucosamine <=> UDP-2-acetamido-2,6-dideoxy-beta-L-arabino-hexos-4-ulose + H2O (R09697, EC 4.2.1.115). Catalysed by UDP-N-acetylglucosamine 4,6-dehydratase: J0B03_04230.
2. UDP-2-acetamido-2,6-dideoxy-beta-L-arabino-hexos-4-ulose <=> UDP-2-acetamido-2,6-dideoxy-beta-L-lyxo-4-hexulose (R12553, EC 1.1.1.367). Catalysed by UDP-2-acetamido-2,6-beta-L-arabino-hexul-4-ose reductase: J0B03_04225.
3. UDP-2-acetamido-2,6-dideoxy-beta-L-lyxo-4-hexulose => UDP-2-acetamido-2,6-dideoxy-beta-L-talose. UDP-2-acetamido-2,6-dideoxy-beta-L-lyxo-4-hexulose + NADPH + H+ <=> UDP-2-acetamido-2,6-dideoxy-beta-L-talose + NADP+ (R12552, EC 1.1.1.367). Catalysed by UDP-2-acetamido-2,6-beta-L-arabino-hexul-4-ose reductase: J0B03_04225.
4. UDP-2-acetamido-2,6-dideoxy-beta-L-talose <=> UDP-N-acetyl-beta-L-fucosamine (R10676, EC 5.1.3.28). Catalysed by UDP-N-acetyl-L-fucosamine synthase: wecB (J0B03_04220).

Reaction sequence 3
1. alpha-D-Glucose => alpha-D-Glucose 6-phosphate. ATP + alpha-D-Glucose <=> ADP + alpha-D-Glucose 6-phosphate (R01786, EC 2.7.1.1). Catalysed by hexokinase: J0B03_04490.
2. alpha-D-Glucose 6-phosphate => D-Glucose 1-phosphate. D-Glucose 1-phosphate <=> alpha-D-Glucose 6-phosphate (R00959, EC 5.4.2.2). Catalysed by phosphoglucomutase: J0B03_08190.
3. D-Glucose 1-phosphate => UDP-glucose. UTP + D-Glucose 1-phosphate <=> Diphosphate + UDP-glucose (R00289, EC 2.7.7.9). Catalysed by UTP--glucose-1-phosphate uridylyltransferase: galU (J0B03_04320).

Reaction sequence 4 (genes listed for only part of it)
1. D-Glucose 1-phosphate => dTDP-glucose. dTTP + D-Glucose 1-phosphate <=> Diphosphate + dTDP-glucose (R02328, EC 2.7.7.24). Catalysed by glucose-1-phosphate thymidylyltransferase: rfbA (J0B03_04280).
2. dTDP-glucose => dTDP-4-oxo-6-deoxy-D-glucose. dTDP-glucose <=> dTDP-4-oxo-6-deoxy-D-glucose + H2O (R06513, EC 4.2.1.46). Catalysed by dTDP-glucose 4,6-dehydratase: rfbB (J0B03_04275).
3. dTDP-4-oxo-6-deoxy-D-glucose => dTDP-4-amino-4,6-dideoxy-D-galactose. dTDP-4-amino-4,6-dideoxy-D-galactose + 2-Oxoglutarate <=> dTDP-4-oxo-6-deoxy-D-glucose + L-Glutamate (R04438, EC 2.6.1.59). Catalysed by dTDP-4-amino-4,6-dideoxygalactose transaminase: rffA (J0B03_04835).
4. dTDP-4-amino-4,6-dideoxy-D-galactose => dTDP-4-acetamido-4,6-dideoxy-alpha-D-galactose. Reaction R10142. No gene is listed for this step.

Further reactions
  UDP-glucose => UDP-glucuronate. UDP-glucose + H2O + 2 NAD+ <=> UDP-glucuronate + 2 NADH + 2 H+ (R00286, EC 1.1.1.22). Catalysed by UDPglucose 6-dehydrogenase: J0B03_04195.
  D-Mannose => D-Mannose 6-phosphate. ATP + D-Mannose <=> ADP + D-Mannose 6-phosphate (R01326, EC 2.7.1.1). Catalysed by hexokinase: J0B03_04490.
  UDP-glucose <=> UDP-alpha-D-galactose (R00291, EC 5.1.3.2). Catalysed by UDP-glucose 4-epimerase: galE (J0B03_03735).
  D-Glucose 1-phosphate => ADP-glucose. ATP + D-Glucose 1-phosphate <=> Diphosphate + ADP-glucose (R00948, EC 2.7.7.27). Catalysed by glucose-1-phosphate adenylyltransferase: glgD (J0B03_00665), J0B03_00670.
  alpha-D-Glucose 6-phosphate <=> D-Fructose 6-phosphate (R13199, EC 5.3.1.9). Catalysed by glucose-6-phosphate isomerase: J0B03_10850.
  D-Fructose => D-Fructose 6-phosphate. ATP + D-Fructose <=> ADP + D-Fructose 6-phosphate (R00760, EC 2.7.1.1). Catalysed by hexokinase: J0B03_04490.
  D-Glucosamine => D-Glucosamine 6-phosphate. ATP + D-Glucosamine <=> ADP + D-Glucosamine 6-phosphate (R01961, EC 2.7.1.1). Catalysed by hexokinase: J0B03_04490.

Name of this pathway: Biosynthesis of nucleotide sugars - Alkalibacter rhizosphaerae
KEGG pathway alka01250
Class: Pathway map

Modules complete in this genome
  UDP-Glc biosynthesis, Glc => UDP-Glc (M00549)
  UDP-L-FucNAc biosynthesis, UDP-GlcNAc => UDP-L-FucNAc (M00923)
  UDP-GlcNAc biosynthesis, prokaryotes, Fru-6P => UDP-GlcNAc (M00909)
  UDP-MurNAc biosynthesis, Fru-6P => UDP-MurNAc (M00995)
